Glycine, serine and threonine metabolism - Acetivibrio thermocellus DSM 1313
KEGG pathway ctx00260
Organism: Acetivibrio thermocellus DSM 1313 (Prokaryotes > Bacteria > Clostridia > Acetivibrio)
Derived from the reference map by orthology, which does not show that the pathway is active here.
Class: Metabolism > Amino acid metabolism

[Serine biosynthesis, glycerate-3P => serine (module M00020, complete in this genome)]
(1) 3-Phospho-D-glycerate <=> 3-Phosphonooxypyruvate. 3-Phospho-D-glycerate + NAD+ <=> 3-Phosphonooxypyruvate + NADH + H+ (R01513, EC 1.1.1.95). Catalysed by D-3-phosphoglycerate dehydrogenase / 2-oxoglutarate reductase: Clo1313_0586.
(2) 3-Phosphonooxypyruvate <=> O-Phospho-L-serine. O-Phospho-L-serine + 2-Oxoglutarate <=> 3-Phosphonooxypyruvate + L-Glutamate (R04173, EC 2.6.1.52). Catalysed by phosphoserine aminotransferase: Clo1313_1931.
(3) O-Phospho-L-serine => L-Serine. O-Phospho-L-serine + H2O <=> L-Serine + Orthophosphate (R00582, EC 3.1.3.3). Catalysed by phosphoserine phosphatase: Clo1313_1517.

[Threonine biosynthesis, aspartate => homoserine => threonine (module M00018, partly present)]
(1) L-Aspartate => 4-Phospho-L-aspartate. ATP + L-Aspartate <=> ADP + 4-Phospho-L-aspartate (R00480, EC 2.7.2.4). Catalysed by aspartate kinase: Clo1313_0873.
(2) 4-Phospho-L-aspartate => L-Aspartate 4-semialdehyde. L-Aspartate 4-semialdehyde + Orthophosphate + NADP+ <=> 4-Phospho-L-aspartate + NADPH + H+ (R02291, EC 1.2.1.11). Catalysed by aspartate-semialdehyde dehydrogenase: Clo1313_1255.
(3) L-Aspartate 4-semialdehyde <=> L-Homoserine. L-Homoserine + NAD+ <=> L-Aspartate 4-semialdehyde + NADH + H+ (R01773, EC 1.1.1.3). Catalysed by homoserine dehydrogenase: Clo1313_0872, Clo1313_1938. Alternatively: L-Homoserine + NADP+ <=> L-Aspartate 4-semialdehyde + NADPH + H+ (R01775, EC 1.1.1.3). Catalysed by homoserine dehydrogenase: Clo1313_0872, Clo1313_1938.
(4) L-Homoserine => O-Phospho-L-homoserine. Reaction R01771. No gene is listed for this step.
(5) O-Phospho-L-homoserine => L-Threonine. O-Phospho-L-homoserine + H2O <=> L-Threonine + Orthophosphate (R01466, EC 4.2.3.1). Catalysed by threonine synthase: Clo1313_0867.

[Further reactions]
  Glycine <=> L-Serine. 5,10-Methylenetetrahydrofolate + Glycine + H2O <=> Tetrahydrofolate + L-Serine (R00945, EC 2.1.2.1). Catalysed by glycine hydroxymethyltransferase: Clo1313_1155.
  L-Serine => L-Tryptophan. L-Serine + Indoleglycerol phosphate <=> L-Tryptophan + D-Glyceraldehyde 3-phosphate + H2O (R02722, EC 4.2.1.20). Catalysed by tryptophan synthase alpha chain: Clo1313_0837; tryptophan synthase beta chain: Clo1313_0836; tryptophan synthase beta chain: Clo1313_1046.
  D-Glycerate => 2-Phospho-D-glycerate. D-Glycerate + ATP <=> 2-Phospho-D-glycerate + ADP (R08572, EC 2.7.1.165). Catalysed by glycerate 2-kinase: Clo1313_2359.
  2-Phospho-D-glycerate <=> 3-Phospho-D-glycerate (R01518, EC 5.4.2.11, 5.4.2.12). Catalysed by 2,3-bisphosphoglycerate-dependent phosphoglycerate mutase: Clo1313_0813; 2,3-bisphosphoglycerate-independent phosphoglycerate mutase: Clo1313_2092, Clo1313_2745; 2,3-bisphosphoglycerate-independent phosphoglycerate mutase: Clo1313_0966.

[Modules complete in this genome]
  Serine biosynthesis, glycerate-3P => serine (M00020)
